Atribacterota (hariszaf/metabolic_toy_model): Reactions with no subsystem
Organism: an organism or community that the file does not name
101 reactions and 112 genes.

1. FACOAL160(ISO), EC 6.2.1.3
   ATP + CoA + fa6 => PPi + AMP + fa6coa  (cytosol)
   Genes: ENSB:9wJ1gSW7pI2mj5i

2. [Acyl-carrier-protein] acetyltransferase
   CoA + Myristoyl-ACP <=> Myristoyl-CoA + ACP  (cytosol)
   Genes: ENSB:BcjT7TvLNAhWzkx

3. stearyl-ACP:[acyl-carrier-protein] transferase, EC 2.3.1.3
   CoA + H+ + Octodecanoyl-ACP <=> strcoa + ACP  (cytosol)
   Genes: ENSB:BcjT7TvLNAhWzkx

4. acyl-[acyl-carrier-protein] synthetase  (n-C16:1), EC 6.2.1.20
   ATP + ACP + hexadecenoate => PPi + AMP + 2 H+ + Hexadecenoyl-ACP  (cytosol)
   Genes: ENSB:twP_k4p2laEUqax

5. laurate-[acyl-carrier-protein] ligase, EC 6.2.1.20
   ATP + ddca + ACP => PPi + AMP + H+ + Dodecanoyl-ACP  (cytosol)
   Genes: ENSB:twP_k4p2laEUqax

6. glycerol-3-phosphate acyltransferase (C12:0), EC 2.3.1.15
   Glycerol-3-phosphate + Dodecanoyl-ACP => ACP + 1-dodecanoyl-sn-glycerol 3-phosphate  (cytosol)
   Genes: ENSB:twP_k4p2laEUqax

7. acyl-[acyl-carrier-protein] synthetase  (n-C14:1), EC 6.2.1.20
   ATP + ACP + tetradecenoate => PPi + AMP + 2 H+ + Tetradecenoyl-ACP  (cytosol)
   Genes: ENSB:twP_k4p2laEUqax

8. glycerol-3-phosphate acyltransferase (C14:1), EC 2.3.1.15
   2 H+ + Glycerol-3-phosphate + Tetradecenoyl-ACP => ACP + 1-tetradec-7-enoyl-sn-glycerol 3-phosphate  (cytosol)
   Genes: ENSB:twP_k4p2laEUqax

9. GramNegativeBiomass
   0.00280458 CoA + 0.00280458 ACP + 0.00280458 NAD + 0.00280458 NADP + 0.00280458 K+ + 0.00280458 Mg + 0.00280458 fe3 + 0.00280458 Ca2+ + 0.00280458 Cl- + 0.00280458 Co2+ + 0.00280458 Cu2+ + 0.00280458 FAD + 0.00280458 Fe2+ + 0.00280458 Mn2+ + 0.00280458 Sulfate + 0.00280458 Zn2+ + 0.00280458 Pyridoxal phosphate + 0.00280458 Riboflavin + 0.00280458 S-Adenosyl-L-methionine + 0.00280458 10-Formyltetrahydrofolate + 0.00280458 Tetrahydrofolate + 0.00280458 5-Methyltetrahydrofolate + 0.00280458 GSH + 0.00280458 Heme + 0.00280458 Siroheme + 0.00280458 Spermidine + 0.00280458 Putrescine + 0.00280458 TPP + 0.00280458 Ubiquinone-8 + 0.00280458 2-Demethylmenaquinone 8 + 0.00280458 Menaquinone 8 + 0.00280458 Calomide + 0.00280458 BIOT + 0.00280458 UDP-N-acetylglucosamine + 0.00280458 FMN + 0.0311018 Stearoylcardiolipin (B. subtilis) + 0.0311018 Phosphatidylglycerol dioctadecanoyl + 0.0311018 phosphatidylethanolamine dioctadecanoyl + 0.0250024 core oligosaccharide lipid A + 0.0250024 Bactoprenyl diphosphate + 0.0250024 Peptidoglycan polymer (n subunits) + 0.218776 L-Glutamate + 35.5467 H2O + 0.509142 Glycine + 0.427324 L-Alanine + 0.285031 L-Lysine + 0.200544 L-Aspartate + 0.246345 L-Arginine + 0.218776 L-Glutamine + 0.1792 L-Serine + 0.127619 L-Methionine + 0.0471346 L-Tryptophan + 0.154299 L-Phenylalanine + 0.120504 L-Tyrosine + 0.0760378 L-Cysteine + 0.374853 L-Leucine + 0.0791505 L-Histidine + 0.184092 L-Proline + 0.200544 L-Asparagine + 0.351731 L-Valine + 0.210772 L-Threonine + 0.241453 L-Isoleucine + 0.0160158 dATP + 0.0160158 dGTP + 0.0160158 dCTP + 0.0160158 TTP + 40.1101 ATP + 0.135368 GTP + 0.0840795 CTP + 0.0908058 UTP + Protein biosynthesis + DNA replication + RNA transcription => 0.00280458 apo-ACP + 39.9972 Phosphate + 0.00280458 Dimethylbenzimidazole + 0.00280458 Cobinamide + 0.0250024 Peptidoglycan polymer (n-1 subunits) + 0.48446 PPi + 40 ADP + 40 H+ + Biomass  (cytosol)

10. Peptidoglycan subunit synthesis
   Undecaprenyl-diphospho-N-acetylmuramoyl--N-acetylglucosamine-L-ala-D-glu-meso-2-6-diaminopimeloyl-D-ala-D-ala + Peptidoglycan polymer (n-1 subunits) <=> Bactoprenyl diphosphate + Peptidoglycan polymer (n subunits)  (cytosol)
   Genes: ENSB:Om3qVSNRwmmm1hs

11. DNA replication
   => DNA replication  (cytosol)
   Genes: ENSB:jkFv8G66i6l2fEi or (ENSB:C29Jw-uBO4FltXR and ENSB:Y-rwrEB4pds789K and (ENSB:cKqHAaEAOMCSnyC or ENSB:n7rjEnIYR22JfeP) and ENSB:9pl4XmEzfeZdcXT and ENSB:oYffQNRGuFjU_fN and ENSB:P-fySEthtw4Dhn6 and ENSB:vtSIrAAAcuLGpuj and ENSB:Ih-HkNuGN1usI_t and ENSB:70O_yFkYx8zvOlk and ENSB:zFHYKIYqgEjns28)

12. aminopeptidase, EC 3.4.13.18
   H2O + gly-asp-L <=> Glycine + L-Aspartate  (cytosol)
   Genes: ENSB:wP1IGzpnsA4KaWv or ENSB:x4T7zxh838DOz-z

13. Gly-Phe aminopeptidase, EC 3.4.11.2
   H2O + Gly-Phe <=> Glycine + L-Phenylalanine  (cytosol)
   Genes: ENSB:wP1IGzpnsA4KaWv or ENSB:x4T7zxh838DOz-z

14. aminopeptidase, EC 3.4.13.18
   H2O + L-alanylglycine <=> Glycine + L-Alanine  (cytosol)
   Genes: ENSB:wP1IGzpnsA4KaWv or ENSB:x4T7zxh838DOz-z

15. Gly-Try aminopeptidase, EC 3.4.11.2
   H2O + Gly-Tyr <=> Glycine + L-Tyrosine  (cytosol)
   Genes: ENSB:wP1IGzpnsA4KaWv or ENSB:x4T7zxh838DOz-z

16. aminopeptidase, EC 3.4.13.18
   H2O + Gly-Gln <=> Glycine + L-Glutamine  (cytosol)
   Genes: ENSB:wP1IGzpnsA4KaWv or ENSB:x4T7zxh838DOz-z

17. Gly-Cys aminopeptidase, EC 3.4.11.2
   H2O + Gly-Cys <=> Glycine + L-Cysteine  (cytosol)
   Genes: ENSB:wP1IGzpnsA4KaWv or ENSB:x4T7zxh838DOz-z

18. methionyl aminopeptidase
   H2O + gly-glu-L <=> L-Glutamate + Glycine  (cytosol)
   Genes: ENSB:wP1IGzpnsA4KaWv or ENSB:x4T7zxh838DOz-z

19. 10-Formyltetrahydrofolate:L-glutamate ligase (ADP-forming), EC 6.3.2.12, 6.3.2.17
   ATP + L-Glutamate + 10-Formyltetrahydrofolate => ADP + Phosphate + H+ + 10-Formyl-THF-L-glutamate  (cytosol)
   Genes: ENSB:tfIpvFTpSqZRO6f and ENSB:tfIpvFTpSqZRO6f

20. methionyl aminopeptidase
   H2O + ala-L-glu-L <=> L-Glutamate + L-Alanine  (cytosol)
   Genes: ENSB:wP1IGzpnsA4KaWv or ENSB:x4T7zxh838DOz-z

21. methionyl aminopeptidase
   H2O + ala-L-Thr-L <=> L-Alanine + L-Threonine  (cytosol)
   Genes: ENSB:wP1IGzpnsA4KaWv or ENSB:x4T7zxh838DOz-z

22. aminopeptidase, EC 3.4.13.18
   H2O + Ala-Gln <=> L-Alanine + L-Glutamine  (cytosol)
   Genes: ENSB:wP1IGzpnsA4KaWv or ENSB:x4T7zxh838DOz-z

23. aminopeptidase, EC 3.4.13.18
   H2O + ala-L-asp-L <=> L-Alanine + L-Aspartate  (cytosol)
   Genes: ENSB:wP1IGzpnsA4KaWv or ENSB:x4T7zxh838DOz-z

24. aminopeptidase, EC 3.4.13.18
   H2O + Ala-His <=> L-Alanine + L-Histidine  (cytosol)
   Genes: ENSB:wP1IGzpnsA4KaWv or ENSB:x4T7zxh838DOz-z

25. methionyl aminopeptidase
   H2O + H+ + met-L-ala-L <=> L-Alanine + L-Methionine  (cytosol)
   Genes: ENSB:wP1IGzpnsA4KaWv or ENSB:x4T7zxh838DOz-z

26. aminopeptidase, EC 3.4.13.18
   H2O + Gly-Met <=> Glycine + L-Methionine  (cytosol)
   Genes: ENSB:wP1IGzpnsA4KaWv or ENSB:x4T7zxh838DOz-z

27. Gly-Leu aminopeptidase, EC 3.4.11.2
   H2O + Gly-Leu <=> Glycine + L-Leucine  (cytosol)
   Genes: ENSB:wP1IGzpnsA4KaWv or ENSB:x4T7zxh838DOz-z

28. methionyl aminopeptidase
   H2O + gly-asn-L <=> Glycine + L-Asparagine  (cytosol)
   Genes: ENSB:wP1IGzpnsA4KaWv or ENSB:x4T7zxh838DOz-z

29. 1-tetradecanoyl-sn-glycerol 3-phosphate O-acyltransferase (n-C14:0), EC 2.3.1.51
   H+ + Myristoyl-ACP + 1-tetradecanoyl-sn-glycerol 3-phosphate => ACP + 1,2-ditetradecanoyl-sn-glycerol 3-phosphate  (cytosol)
   Genes: ENSB:W85DcYXfgctW4Tk

30. CDP-diacylglycerol synthetase (n-C14:0), EC 2.7.7.41
   CTP + 1,2-ditetradecanoyl-sn-glycerol 3-phosphate => PPi + H+ + CDP-1,2-ditetradecanoylglycerol  (cytosol)
   Genes: ENSB:o3fOxft6eA_dgAQ

31. isohexadecanoyl-phosphatidate cytidylyltransferase, EC 2.7.7.41
   CTP + 1,2-diisohexadecanoyl-sn-glycerol 3-phosphate => PPi + H+ + CDP-1,2-diisohexadecanoylglycerol  (cytosol)
   Genes: ENSB:o3fOxft6eA_dgAQ

32. CDP-diacylglycerol synthetase (n-C14:1), EC 2.7.7.41
   CTP + 1,2-ditetradec-7-enoyl-sn-glycerol 3-phosphate => PPi + H+ + CDP-1,2-ditetradec-7-enoylglycerol  (cytosol)
   Genes: ENSB:o3fOxft6eA_dgAQ

33. 5-methyl-3-hydroxy-hexanoyl-ACP hydro-lyase, EC 4.2.1.0
   5-methyl-3-hydroxy-hexanoyl-ACP <=> H2O + 5-methyl-trans-hex-2-enoyl-ACP  (cytosol)
   Genes: ENSB:lC_pgNaNAOcHtdK

34. Glycerophosphodiester phosphodiesterase (Glycerophosphoglycerol), EC 3.1.4.46
   H2O + Glycerophosphoglycerol => H+ + Glycerol-3-phosphate + Glycerol  (cytosol)
   Genes: ENSB:sJZvs27pP6izsXC

35. Glycerophosphodiester phosphodiesterase (Glycerophosphoserine), EC 3.1.4.46
   H2O + Glycerophosphoserine <=> L-Serine + H+ + Glycerol-3-phosphate  (cytosol)
   Genes: ENSB:sJZvs27pP6izsXC

36. glycerol-3-phosphate acyltransferase (C16:0), EC 2.3.1.15
   2 H+ + Glycerol-3-phosphate + Palmitoyl-ACP => ACP + 1-hexadecanoyl-sn-glycerol 3-phosphate  (cytosol)
   Genes: ENSB:twP_k4p2laEUqax

37. 7-methyl-3-hydroxy-octanoyl-ACP hydro-lyase, EC 4.2.1.0
   7-methyl-3-hydroxy-octanoyl-ACP <=> H2O + 7-methyl-trans-oct-2-enoyl-ACP  (cytosol)
   Genes: ENSB:lC_pgNaNAOcHtdK

38. ATP:L-selenomethione S-adenosyltransferase, EC 2.5.1.6
   H2O + ATP + Selenomethionine => Phosphate + PPi + H+ + Se-Adenosylselenomethionine  (cytosol)
   Genes: ENSB:h8-rc2Hhm9tGf93

39. NAD kinase (dTTP), EC 2.7.1.23
   NAD + TTP => NADP + H+ + dTDP  (cytosol)
   Genes: ENSB:dogctv1qmD5P-Tf

40. palmitoyl-lipoteichoic acid synthesis (n=24), linked, N-acetylglucosamine substituted, EC 2.7.8.-
   24 UDP-N-acetylglucosamine + Palmitoyllipoteichoic acid (n=24), linked, unsubstituted <=> 24 UDP + Palmitoyllipoteichoic acid (n=24), linked, N-acetyl-D-glucosamine  (cytosol)
   Genes: ENSB:9J_r3TUC9GBh5VW

41. methionyl aminopeptidase
   H2O + gly-pro-L => Glycine + L-Proline  (cytosol)
   Genes: ENSB:wP1IGzpnsA4KaWv or ENSB:x4T7zxh838DOz-z

42. FACOAL150(anteiso), EC 6.2.1.3
   ATP + CoA + fa4 => PPi + AMP + fa4coa  (cytosol)
   Genes: ENSB:9wJ1gSW7pI2mj5i

43. isotetradecanoyl-phosphatidate cytidylyltransferase, EC 2.7.7.41
   CTP + 1,2-diisotetradecanoyl-sn-glycerol 3-phosphate => PPi + H+ + CDP-1,2-diisotetradecanoylglycerol  (cytosol)
   Genes: ENSB:o3fOxft6eA_dgAQ

44. pyruvate ferredoxin oxidoreductase, EC 1.2.7.1
   CO2 + Acetyl-CoA + H+ + Reducedferredoxin <=> CoA + Pyruvate + Oxidizedferredoxin  (cytosol)
   Genes: ENSB:TSEPTwFA9pRlDdK

45. UTP:pyruvate 2-O-phosphotransferase, EC 2.7.1.40
   Pyruvate + UTP => UDP + Phosphoenolpyruvate + H+  (cytosol)
   Genes: ENSB:0KMOTdNVpwy5HEp

46. CTP:pyruvate 2-O-phosphotransferase, EC 2.7.1.40
   Pyruvate + CTP => Phosphoenolpyruvate + H+ + CDP  (cytosol)
   Genes: ENSB:0KMOTdNVpwy5HEp

47. anteisopentadecanoyl-lipoteichoic acid synthesis (n=24), linked, N-acetylglucosamine substituted, EC 2.7.8.-
   24 UDP-N-acetylglucosamine + Anteisopentadecanoyllipoteichoic acid (n=24), linked, unsubstituted <=> 24 UDP + Anteisopentadecanoyllipoteichoic acid (n=24), linked, N-acetyl-D-glucosamine  (cytosol)
   Genes: ENSB:9J_r3TUC9GBh5VW

48. Undecaprenyl-diphospho-N-acetylmuramoyl-(N-acetylglucosamine)-, EC 6.3.1.2
   ATP + NH3 + Undecaprenyl-diphospho-N-acetylmuramoyl-(N-acetylglucosamine)-L-alanyl-D-glutamyl-L-lysyl-D-alanyl-D-alanine => ADP + Phosphate + H+ + Undecaprenyl-diphospho-N-acetylmuramoyl-(N-acetylglucosamine)-L-alanyl-D-glutaminyl-L-lysyl-D-alanyl-D-alanine  (cytosol)
   Genes: ENSB:SwwVJfYOphwRPxA

49. 11-methyl-3-hydroxy-dodecanoyl-ACP hydro-lyase, EC 4.2.1.0
   11-methyl-3-hydroxy-dodecanoyl-ACP <=> H2O + 11-methyl-trans-dodec-2-enoyl-ACP  (cytosol)
   Genes: ENSB:lC_pgNaNAOcHtdK

50. guanylate kinase (GMP:dATP)
   H+ + dATP + GMP <=> GDP + dADP  (cytosol)
   Genes: ENSB:sSdWc-vBcreVvDb

51. RNA transcription
   => RNA transcription  (cytosol)
   Genes: (ENSB:ocw-edyJ_7DNvOF or ENSB:YrWpx0zsRQ4tKtB) and ENSB:vSKjghIKQw2uGYD and (ENSB:ocw-edyJ_7DNvOF or ENSB:YrWpx0zsRQ4tKtB) and (ENSB:fwZ1J-1iX3Csdyl or ENSB:-WUVkQzuL5X-t2w)

52. 3-hydroxyacyl-[acyl-carrier-protein] dehydratase (n-C12:1), EC 4.2.1.61
   (R)-3-hydroxy-cis-dodec-5-enoyl-[acyl-carrier protein] <=> H2O + trans-3-cis-5-dodecenoyl-[acyl-carrier protein]  (cytosol)
   Genes: ENSB:lC_pgNaNAOcHtdK

53. CDP-diacylglycerol synthetase (n-C18:0), EC 2.7.7.41
   CTP + 1,2-dioctadecanoyl-sn-glycerol 3-phosphate => PPi + H+ + CDP-1,2-dioctadecanoylglycerol  (cytosol)
   Genes: ENSB:o3fOxft6eA_dgAQ

54. CDP-diacylglycerol synthetase (n-C12:0), EC 2.7.7.41
   CTP + 1,2-didodecanoyl-sn-glycerol 3-phosphate => PPi + H+ + CDP-1,2-didodecanoylglycerol  (cytosol)
   Genes: ENSB:o3fOxft6eA_dgAQ

55. 14-methyl-3-hydroxy-hexa-decanoyl-ACP hydro-lyase, EC 4.2.1.0
   14-methyl-3-hydroxy-hexa-decanoyl-ACP <=> H2O + 14-methyl-trans-hexa-dec-2-enoyl-ACP  (cytosol)
   Genes: ENSB:lC_pgNaNAOcHtdK

56. aminopeptidase, EC 3.4.13.18
   H2O + Ala-Leu => L-Alanine + L-Leucine  (cytosol)
   Genes: ENSB:wP1IGzpnsA4KaWv or ENSB:x4T7zxh838DOz-z

57. 15-methyl-3-hydroxy-hexa-decanoyl-ACP hydro-lyase, EC 4.2.1.0
   15-methyl-3-hydroxy-hexa-decanoyl-ACP <=> H2O + 15-methyl-trans-hexa-dec-2-enoyl-ACP  (cytosol)
   Genes: ENSB:lC_pgNaNAOcHtdK

58. FACOAL170(anteiso), EC 6.2.1.3
   ATP + CoA + fa12 => PPi + AMP + fa12coa  (cytosol)
   Genes: ENSB:9wJ1gSW7pI2mj5i

59. Protein biosynthesis
   => Protein biosynthesis  (cytosol)
   Genes: (ENSB:WMYqEcj0qi9Pyir and ENSB:0eYvYzbrgu-RuFA and ENSB:aLhbPh4trvJrQ4R and ENSB:8LXpXWY77Bi6gBL and ENSB:fvbc0fN9_0xX1pZ and ENSB:wRLSS1wHBfU_LM9 and ENSB:soykuRJ1mtBsnx0 and ENSB:VbQWr_cnQKxhf04 and ENSB:9fKtM-4NM3-CDLy and ENSB:0cfhv-DE-gmPLrO and ENSB:J6UFL0BFVu4HuDU and ENSB:Vpe4-QIgdTYHxYl and ENSB:UsRfu3qmt6dmDCF and ENSB:Qb4EJmsSmX-9bC5 and ENSB:lgpAkD4QzlbhVZu and ENSB:lVaBjaO8N9cAl9l and ENSB:0PwnnQHoA5NFjT- and ENSB:wtzGjwI1O8AALSo and ENSB:WdqWFKdS88TFCvW and ENSB:cXQrckI4_63xvF3 and ENSB:N96ucMxke7IbEq3 and ENSB:9qtMrYST3w8gXxC and ENSB:GQXm25ecZmGWSut and ENSB:9lGaGxN91Xyo72t and ENSB:zwq-BYnqD1PngkJ and ENSB:IcasO1zTL5SXOHF and ENSB:Fo8lqVgf-S2uQdY and ENSB:E_WWm1Kv2bv4oXz and ENSB:0DLFuwqIIrpP4JE and ENSB:p_5aPr8kowaBIM1 and ENSB:pZJeWIFjKGlm3V8 and ENSB:0hFIjByD2PZGmKd and ENSB:aM2fj2gBylFQHSh and ENSB:jWOTU3V5KlF-NpL and ENSB:-_sjF_sa5_ndRyO and ENSB:tPJvpXzBGRcOnc- and ENSB:goftGhEVkn9UGp7 and ENSB:aXgs4sGbAMRCeWN and ENSB:bt9j-w8OrdgBw-t and ENSB:JbTZGb9jm4nl9as and ENSB:i8wn5O9FoA_sVyR and ENSB:nKFItdCEOtyECl3 and ENSB:Fj9PjFKmnbgpKIN and ENSB:RJ82cpX4_A-9aMH and ENSB:L5MtLdFJV_AMw13 and ENSB:6iJcZquHGtQqgQS and ENSB:Udq3YCKky24Qwcl and ENSB:3b3NXFVzcHWJRP7 and ENSB:vgsUmCIfBbZ0pot and ENSB:_fC70FNXd-UOknr and ENSB:yfiFL4PvT7yH8Ro and ENSB:2LkcLYC5OaXh0Yk and ENSB:CccfSrqiBU97hf4 and ENSB:vnc9yXjBTF053e_ and ENSB:pWmQYc_kPHt8xNN and ENSB:H0U0vLtMa-8xhT8 and ENSB:2dKiOzX7QZay2l0 and ENSB:uw7ZCFODnN45Pry and ENSB:W12E_EDhAu3AHyU and ENSB:mHwQkIfb8B0lZ7U and ENSB:CZ521giFeWJynji) or ENSB:BMgiRHDxAZwNYdj or ENSB:AayEiG_SIvjyl9D or ENSB:zKebsC2V7fFirXR

60. CDP-diacylglycerol synthetase (n-C16:1), EC 2.7.7.41
   CTP + 1,2-dihexadec-9-enoyl-sn-glycerol 3-phosphate => PPi + H+ + CDP-1,2-dihexadec-9-enoylglycerol  (cytosol)
   Genes: ENSB:o3fOxft6eA_dgAQ

61. anteisopentadecanoyl-phosphatidate cytidylyltransferase, EC 2.7.7.41
   CTP + 1,2-dianteisopentadecanoyl-sn-glycerol 3-phosphate => PPi + H+ + CDP-1,2-dianteisopentadecanoylglycerol  (cytosol)
   Genes: ENSB:o3fOxft6eA_dgAQ

62. N-Acetyl-D-glucosamine(anhydrous)N-Acetylmuramyl-tripeptide amidase
   H2O + N-Acetyl-D-glucosamine(anhydrous)N-Acetylmuramyl-tripeptide <=> L-alanine-D-glutamate-meso-2,6-diaminoheptanedioate + N-Acetyl-D-glucosamine(anhydrous)N-Acetylmuramic acid  (cytosol)
   Genes: ENSB:N9ak09OklZ86HeE

63. anhydrous-N-Acetylmuramyl-tripeptide amidase
   H2O + 1,6-anhydrous-N-Acetylmuramyl-tripeptide <=> L-alanine-D-glutamate-meso-2,6-diaminoheptanedioate + 1,6-anhydrous-N-Acetylmuramate  (cytosol)
   Genes: ENSB:N9ak09OklZ86HeE

64. anhydrous-N-Acetylmuramyl-tetrapeptide amidase
   H2O + 1,6-anhydrous-N-Acetylmuramyl-tetrapeptide <=> L-alanine-D-glutamate-meso-2,6-diaminoheptanedioate-D-alanine + 1,6-anhydrous-N-Acetylmuramate  (cytosol)
   Genes: ENSB:N9ak09OklZ86HeE

65. N-Acetyl-D-glucosamine(anhydrous)N-Acetylmuramyl-tetrapeptide amidase
   H2O + N-Acetyl-D-glucosamine(anhydrous)N-Acetylmuramyl-tetrapeptide <=> L-alanine-D-glutamate-meso-2,6-diaminoheptanedioate-D-alanine + N-Acetyl-D-glucosamine(anhydrous)N-Acetylmuramic acid  (cytosol)
   Genes: ENSB:N9ak09OklZ86HeE

66. fatty-acid--CoA ligase (hexadecenoate), peroxisomal
   ATP + CoA + hexadecenoate => PPi + AMP + Hexadecenoyl-CoA  (cytosol)
   Genes: ENSB:9wJ1gSW7pI2mj5i

67. 1-Deoxy-D-xylulose kinase, EC 2.7.1.-
   ATP + 1-Deoxy-D-xylulose => ADP + H+ + 1-deoxy-D-xylulose5-phosphate  (cytosol)
   Genes: ENSB:VFZCdQlH9emG6jF or ENSB:MkgQh7yLEFeEYjr

68. 3-Phospho-D-glyceroyl phosphate phosphohydrolase, EC 3.6.1.7
   H2O + 1,3-Bisphospho-D-glycerate => Phosphate + H+ + 3-Phosphoglycerate  (cytosol)
   Genes: ENSB:7qpEv716-hwj-AU

69. 1-octadec-7-enoyl-sn-glycerol 3-phosphate O-acyltransferase (n-C18:1), EC 2.3.1.51
   H+ + Octadecenoyl-ACP + 1-octadec-11-enoyl-sn-glycerol 3-phosphate => ACP + 1,2-dioctadec-11-enoyl-sn-glycerol 3-phosphate  (cytosol)
   Genes: ENSB:W85DcYXfgctW4Tk

70. CDP-diacylglycerol synthetase (n-C18:1), EC 2.7.7.41
   CTP + 1,2-dioctadec-11-enoyl-sn-glycerol 3-phosphate => PPi + H+ + CDP-1,2-dioctadec-11-enoylglycerol  (cytosol)
   Genes: ENSB:o3fOxft6eA_dgAQ

71. anteisoheptadecanoyl-phosphatidate cytidylyltransferase, EC 2.7.7.41
   CTP + 1,2-dianteisoheptadecanoyl-sn-glycerol 3-phosphate => PPi + H+ + CDP-1,2-dianteisoheptadecanoylglycerol  (cytosol)
   Genes: ENSB:o3fOxft6eA_dgAQ

72. 3-hydroxyacyl-[acyl-carrier-protein] dehydratase (n-C18:0), EC 4.2.1.61
   R-3-Hydroxyoctadecanoyl-acyl-carrierprotein- <=> H2O + trans-octadec-2-enoyl-[acyl-carrier protein]  (cytosol)
   Genes: ENSB:lC_pgNaNAOcHtdK

73. 10-methyl-3-hydroxy-dodecanoyl-ACP hydro-lyase, EC 4.2.1.0
   10-methyl-3-hydroxy-dodecanoyl-ACP <=> H2O + 10-methyl-trans-dodec-2-enoyl-ACP  (cytosol)
   Genes: ENSB:lC_pgNaNAOcHtdK

74. 3-Oxooctodecanoyl-ACP:malonyl-[acyl-carrier-protein] C-acyltransferase (decarboxylating), EC 2.3.1.0
   hexadecanoyl-acp + Malonyl-acyl-carrierprotein- => CO2 + ACP + 3-Oxooctodecanoyl-ACP  (cytosol)
   Genes: ENSB:PB4V2l8Ozm2PmU9

75. 3-Hydroxyoctodecanoyl-ACP:NADP+ oxidoreductase, EC 1.1.1.0
   NADPH + H+ + 3-Oxooctodecanoyl-ACP <=> NADP + 3-Hydroxyoctodecanoyl-ACP  (cytosol)
   Genes: ENSB:Srm3G9S92nyB3dl

76. trans-Octodec-2-enoyl-ACP hydro-lyase, EC 4.2.1.0
   3-Hydroxyoctodecanoyl-ACP <=> H2O + trans-Octodec-2-enoyl-ACP  (cytosol)
   Genes: ENSB:lC_pgNaNAOcHtdK

77. isopentadecanoyl-lipoteichoic acid synthesis (n=24), linked, N-acetylglucosamine substituted, EC 2.7.8.-
   24 UDP-N-acetylglucosamine + Isopentadecanoyllipoteichoic acid (n=24), linked, unsubstituted <=> 24 UDP + Isopentadecanoyllipoteichoic acid (n=24), linked, N-acetyl-D-glucosamine  (cytosol)
   Genes: ENSB:9J_r3TUC9GBh5VW

78. D-glucose aldose-ketose-isomerase, EC 5.3.1.5
   D-Glucose <=> D-Fructose  (cytosol)
   Genes: ENSB:W7RLEvRyECVYRJC

79. FACOAL140(ISO), EC 6.2.1.3
   ATP + CoA + fa1 => PPi + AMP + fa1coa  (cytosol)
   Genes: ENSB:9wJ1gSW7pI2mj5i

80. CDP-diacylglycerol synthetase (n-C16:0), EC 2.7.7.41
   CTP + 1,2-dihexadecanoyl-sn-glycerol 3-phosphate => PPi + H+ + CDP-1,2-dihexadecanoylglycerol  (cytosol)
   Genes: ENSB:o3fOxft6eA_dgAQ

81. FACOAL170(ISO), EC 6.2.1.3
   ATP + CoA + fa11 => PPi + AMP + fa11coa  (cytosol)
   Genes: ENSB:9wJ1gSW7pI2mj5i

82. D-glucose-6-phosphate aldose-ketose-isomerase, EC 5.3.1.9
   D-glucose-6-phosphate <=> D-fructose-6-phosphate  (cytosol)
   Genes: ENSB:GODHRk407QC-0hd

83. 4-methyl-3-hydroxy-hexanoyl-ACP hydro-lyase, EC 4.2.1.0
   4-methyl-3-hydroxy-hexanoyl-ACP <=> H2O + 4-methyl-trans-hex-2-enoyl-ACP  (cytosol)
   Genes: ENSB:lC_pgNaNAOcHtdK

84. stearoyl-lipoteichoic acid synthesis (n=24), linked, N-acetylglucosamine substituted, EC 2.7.8.-
   24 UDP-N-acetylglucosamine + Stearoyllipoteichoic acid (n=24), linked, unsubstituted <=> 24 UDP + Stearoyllipoteichoic acid (n=24), linked, N-acetyl-D-glucosamine  (cytosol)
   Genes: ENSB:9J_r3TUC9GBh5VW

85. FACOAL150(ISO), EC 6.2.1.3
   ATP + CoA + fa3 => PPi + AMP + fa3coa  (cytosol)
   Genes: ENSB:9wJ1gSW7pI2mj5i

86. isopentadecanoyl-phosphatidate cytidylyltransferase, EC 2.7.7.41
   CTP + 1,2-diisopentadecanoyl-sn-glycerol 3-phosphate => PPi + H+ + CDP-1,2-diisopentadecanoylglycerol  (cytosol)
   Genes: ENSB:o3fOxft6eA_dgAQ

87. isohexadecanoyl-lipoteichoic acid synthesis (n=24), linked, N-acetylglucosamine substituted, EC 2.7.8.-
   24 UDP-N-acetylglucosamine + Isohexadecanoyllipoteichoic acid (n=24), linked, unsubstituted <=> 24 UDP + Isohexadecanoyllipoteichoic acid (n=24), linked, N-acetyl-D-glucosamine  (cytosol)
   Genes: ENSB:9J_r3TUC9GBh5VW

88. Undecaprenyl-diphospho-N-acetylmuramoyl-(N-acetylglucosamine)-, EC 6.3.1.2
   ATP + NH3 + Undecaprenyl-diphospho-N-acetylmuramoyl--N-acetylglucosamine-L-ala-D-glu-meso-2-6-diaminopimeloyl-D-ala-D-ala => ADP + Phosphate + H+ + Undecaprenyl-diphospho-N-acetylmuramoyl-(N-acetylglucosamine)-L-alanyl-D-glutaminyl-meso-2,6-diaminopimeloyl-D-alanyl-D-alanine  (cytosol)
   Genes: ENSB:SwwVJfYOphwRPxA

89. 3-hydroxyacyl-[acyl-carrier-protein] dehydratase (n-C14:1), EC 4.2.1.61
   (R)-3-hydroxy-cis-myristol-7-eoyl-[acyl-carrier protein] <=> H2O + trans-3-cis-7-myristoleoyl-[acyl-carrier protein]  (cytosol)
   Genes: ENSB:lC_pgNaNAOcHtdK

90. myristoyl-lipoteichoic acid synthesis (n=24), linked, N-acetylglucosamine substituted, EC 2.7.8.-
   24 UDP-N-acetylglucosamine + Myristoyllipoteichoic acid (n=24), linked, unsubstituted <=> 24 UDP + Myristoyllipoteichoic acid (n=24), linked, N-acetyl-D-glucosamine  (cytosol)
   Genes: ENSB:9J_r3TUC9GBh5VW

91. isoheptadecanoyl-phosphatidate cytidylyltransferase, EC 2.7.7.41
   CTP + 1,2-diisoheptadecanoyl-sn-glycerol 3-phosphate => PPi + H+ + CDP-1,2-diisoheptadecanoylglycerol  (cytosol)
   Genes: ENSB:o3fOxft6eA_dgAQ

92. isotetradecanoyl-lipoteichoic acid synthesis (n=24), linked, N-acetylglucosamine substituted, EC 2.7.8.-
   24 UDP-N-acetylglucosamine + Isotetradecanoyllipoteichoic acid (n=24), linked, unsubstituted <=> 24 UDP + Isotetradecanoyllipoteichoic acid (n=24), linked, N-acetyl-D-glucosamine  (cytosol)
   Genes: ENSB:9J_r3TUC9GBh5VW

93. fatty-acid--CoA ligase (octadecenoate)
   ATP + CoA + octadecenoate => PPi + AMP + Octadecenoyl-CoA  (cytosol)
   Genes: ENSB:9wJ1gSW7pI2mj5i

94. Nucleoside triphosphate pyrophosphorylase (dttp), EC 3.6.1.-
   H2O + TTP => PPi + 2 H+ + dTMP  (cytosol)
   Genes: ENSB:6eyo0547pxYM3__

95. (S)-2-Aceto-2-hydroxybutanoate pyruvate-lyase (carboxylating), EC 2.2.1.6
   2-Oxobutyrate + 2-Hydroxyethyl-ThPP <=> TPP + 2-Aceto-2-hydroxybutanoate  (cytosol)
   Genes: ENSB:LAu4I-QbzsHwNr7 and ENSB:LwkWjD0Yy3DR2ay

96. rxn42230_c0, EC 2.5.1.17
   2 ATP + Reduced-Flavoproteins + 2 Cbi(II) <=> 3 H+ + 2 Triphosphate + 2 Adenosyl cobinamide + Oxidized-Flavoproteins  (cytosol)
   Genes: ENSB:xexOZ7Uqx_-MePF

97. adenylate kinase (Inorganic triphosphate)
   AMP + Triphosphate <=> ADP + PPi  (cytosol)
   Genes: ENSB:quc86vmUApSU5jg

98. rxn04132
   H2O + 5-Hydroxyisourate => CO2 + H+ + (R)-Allantoin  (cytosol)

99. rxn04133
   H2O + 5-Hydroxyisourate => CO2 + H+ + Allantoin  (cytosol)

100. RXN-13329
   NH3 + Glyoxalate => H2O + Iminoglycine  (cytosol)

101. enterobactin Fe(III) binding (spontaneous)
   Enterobactin + fe3 => Fe-enterochlin  (extracellular)

Genes: ENSB:9wJ1gSW7pI2mj5i, ENSB:BcjT7TvLNAhWzkx, ENSB:jkFv8G66i6l2fEi, ENSB:C29Jw-uBO4FltXR, ENSB:Y-rwrEB4pds789K, ENSB:cKqHAaEAOMCSnyC, ENSB:n7rjEnIYR22JfeP, ENSB:9pl4XmEzfeZdcXT, ENSB:oYffQNRGuFjU_fN, ENSB:P-fySEthtw4Dhn6, ENSB:vtSIrAAAcuLGpuj, ENSB:Ih-HkNuGN1usI_t, ENSB:70O_yFkYx8zvOlk, ENSB:zFHYKIYqgEjns28, ENSB:wP1IGzpnsA4KaWv, ENSB:x4T7zxh838DOz-z, ENSB:tfIpvFTpSqZRO6f, ENSB:W85DcYXfgctW4Tk, ENSB:o3fOxft6eA_dgAQ, ENSB:lC_pgNaNAOcHtdK, ENSB:twP_k4p2laEUqax, ENSB:sJZvs27pP6izsXC, ENSB:0KMOTdNVpwy5HEp, ENSB:h8-rc2Hhm9tGf93, ENSB:dogctv1qmD5P-Tf, ENSB:9J_r3TUC9GBh5VW, ENSB:Srm3G9S92nyB3dl, ENSB:TSEPTwFA9pRlDdK, ENSB:SwwVJfYOphwRPxA, ENSB:sSdWc-vBcreVvDb, ENSB:ocw-edyJ_7DNvOF, ENSB:YrWpx0zsRQ4tKtB, ENSB:vSKjghIKQw2uGYD, ENSB:fwZ1J-1iX3Csdyl, ENSB:-WUVkQzuL5X-t2w, ENSB:WMYqEcj0qi9Pyir, ENSB:0eYvYzbrgu-RuFA, ENSB:aLhbPh4trvJrQ4R, ENSB:8LXpXWY77Bi6gBL, ENSB:fvbc0fN9_0xX1pZ, ENSB:wRLSS1wHBfU_LM9, ENSB:soykuRJ1mtBsnx0, ENSB:VbQWr_cnQKxhf04, ENSB:9fKtM-4NM3-CDLy, ENSB:0cfhv-DE-gmPLrO, ENSB:J6UFL0BFVu4HuDU, ENSB:Vpe4-QIgdTYHxYl, ENSB:UsRfu3qmt6dmDCF, ENSB:Qb4EJmsSmX-9bC5, ENSB:lgpAkD4QzlbhVZu, ENSB:lVaBjaO8N9cAl9l, ENSB:0PwnnQHoA5NFjT-, ENSB:wtzGjwI1O8AALSo, ENSB:WdqWFKdS88TFCvW, ENSB:cXQrckI4_63xvF3, ENSB:N96ucMxke7IbEq3, ENSB:9qtMrYST3w8gXxC, ENSB:GQXm25ecZmGWSut, ENSB:9lGaGxN91Xyo72t, ENSB:zwq-BYnqD1PngkJ, ENSB:IcasO1zTL5SXOHF, ENSB:Fo8lqVgf-S2uQdY, ENSB:E_WWm1Kv2bv4oXz, ENSB:0DLFuwqIIrpP4JE, ENSB:p_5aPr8kowaBIM1, ENSB:pZJeWIFjKGlm3V8, ENSB:0hFIjByD2PZGmKd, ENSB:aM2fj2gBylFQHSh, ENSB:jWOTU3V5KlF-NpL, ENSB:-_sjF_sa5_ndRyO, ENSB:tPJvpXzBGRcOnc-, ENSB:goftGhEVkn9UGp7, ENSB:aXgs4sGbAMRCeWN, ENSB:bt9j-w8OrdgBw-t, ENSB:JbTZGb9jm4nl9as, ENSB:i8wn5O9FoA_sVyR, ENSB:nKFItdCEOtyECl3, ENSB:Fj9PjFKmnbgpKIN, ENSB:RJ82cpX4_A-9aMH, ENSB:L5MtLdFJV_AMw13, ENSB:6iJcZquHGtQqgQS, ENSB:Udq3YCKky24Qwcl, ENSB:3b3NXFVzcHWJRP7, ENSB:vgsUmCIfBbZ0pot, ENSB:_fC70FNXd-UOknr, ENSB:yfiFL4PvT7yH8Ro, ENSB:2LkcLYC5OaXh0Yk, ENSB:CccfSrqiBU97hf4, ENSB:vnc9yXjBTF053e_, ENSB:pWmQYc_kPHt8xNN, ENSB:H0U0vLtMa-8xhT8, ENSB:2dKiOzX7QZay2l0, ENSB:uw7ZCFODnN45Pry, ENSB:W12E_EDhAu3AHyU, ENSB:mHwQkIfb8B0lZ7U, ENSB:CZ521giFeWJynji, ENSB:BMgiRHDxAZwNYdj, ENSB:AayEiG_SIvjyl9D, ENSB:zKebsC2V7fFirXR, ENSB:N9ak09OklZ86HeE, ENSB:VFZCdQlH9emG6jF, ENSB:MkgQh7yLEFeEYjr, ENSB:7qpEv716-hwj-AU, ENSB:PB4V2l8Ozm2PmU9, ENSB:W7RLEvRyECVYRJC, ENSB:GODHRk407QC-0hd, ENSB:Om3qVSNRwmmm1hs, ENSB:quc86vmUApSU5jg, ENSB:6eyo0547pxYM3__, ENSB:LAu4I-QbzsHwNr7, ENSB:LwkWjD0Yy3DR2ay, ENSB:xexOZ7Uqx_-MePF